A KEGG organism pathway
Organism: Lactobacillus amylovorus GRL1118 (Prokaryotes > Bacteria > Bacilli > Lactobacillus)
The steps and any description are KEGG's general ones. This genome's genes are matched to them by orthology.

Reactions:
  Glycerone phosphate => D-Glyceraldehyde 3-phosphate. D-Glyceraldehyde 3-phosphate <=> Glycerone phosphate (R01015, EC 5.3.1.1). Catalysed by triosephosphate isomerase (TIM): tpiA (LAB52_03455).
  scyllo-Inositol <=> 2,4,6/3,5-Pentahydroxycyclohexanone. scyllo-Inositol + NADP+ <=> 2,4,6/3,5-Pentahydroxycyclohexanone + NADPH + H+ (R09954, EC 1.1.1.-). Catalysed by scyllo-inositol 2-dehydrogenase (NADP+): LAB52_00945, LAB52_05505.

Name of this pathway: Inositol phosphate metabolism - Lactobacillus amylovorus GRL1118
KEGG pathway lay00562
Class: Metabolism > Carbohydrate metabolism
